AGORA2 Salmonella enterica subsp enterica serovar Montevideo str 42N: Xylene degradation
Organism: Salmonella enterica subsp enterica serovar Montevideo str 42N
3 reactions and 2 genes.

1. 2-Methylbenzaldehyde: NADP+ Oxidoreductase (2MBALDOR)
   2-Methylbenzaldehyde + H2O + NADP+ <-> 2-Methylbenzoic acid + 2 H+ + NADPH  (cytosol)
   Genes: WP_000218330.1

2. 2-Hydroxy-6-oxo-7-methylocta-2,4-dienoate acylhydrolase (HMODAH)
   2-Hydroxy-6-oxo-7-methylocta-2,4-dienoate + H2O <-> H+ + Isobutyrate, 2-Methylpropanoate + 2-Oxopent-4-enoate  (cytosol)
   Genes: SEEM42N_RS31550

3. 2-hydroxymuconic semi-aldehyde (m-xylene) (HMSALD)
   Acetate + H+ + 2-Oxopent-4-enoate <-> 2-Hydroxy-6-oxo-hept-2,4-dienoate + H2O  (cytosol)
   Genes: SEEM42N_RS31550

Genes: WP_000218330.1, SEEM42N_RS31550